Fatty acid biosynthesis in Lactiplantibacillus plantarum
Subsystem of Lactobacillus plantarum strain RI-512 (Tjmoutinho/Lactobacillus), a genome-scale metabolic model of Lactiplantibacillus plantarum. It holds 18 reactions and 6 genes.
The model file names no subsystems; reactions are grouped by the subsystem or pathway that their identifiers have in BiGG, VMH, KEGG or MetaCyc, so a group may be only a fragment of its pathway.

- NADH + 2 H+ + (2E)-Dodecenoyl-[acp] -> NAD + Dodecanoyl-ACP in the cytosol. Dodecanoyl-[acyl-carrier protein]:malonyl-CoA C-acyltransferase(decarboxylating, oxoacyl- and enoyl-reducing) (EC 1.3.1.9, 2.3.1.86), encoded by 1590_._375_._peg_._583.
- Dodecanoyl-ACP + Malonyl-acyl-carrierprotein- -> CO2 + 3-oxotetradecanoyl-acp + ACP in the cytosol. dodecanoyl-[acyl-carrier-protein]:malonyl-[acyl-carrier-protein] C-acyltransferase (decarboxylating) (EC 2.3.1.179, 2.3.1.180, 2.3.1.41), encoded by (1590_._375_._peg_._2130 or 1590_._375_._peg_._2327) and 1590_._375_._peg_._2126.
- CoA + H+ + hexadecanoyl-acp <-> Palmitoyl-CoA + ACP in the cytosol. [Acyl-carrier-protein] acetyltransferase, encoded by 1590_._375_._peg_._2128 or 1590_._375_._peg_._688.
- H+ + Malonyl-CoA + ACP <-> CoA + Malonyl-acyl-carrierprotein- in the cytosol. Malonyl-CoA:[acyl-carrier-protein] S-malonyltransferase (EC 2.3.1.39, 2.3.1.85, 2.3.1.86), encoded by 1590_._375_._peg_._2128 or 1590_._375_._peg_._688.
- Butyryl-ACP + Malonyl-acyl-carrierprotein- -> CO2 + 3-Oxohexanoyl-[acp] + ACP in the cytosol. butyryl-[acyl-carrier protein]:malonyl-[acyl-carrier-protein] C-acyltransferase (decarboxylating) (EC 2.3.1.179, 2.3.1.180, 2.3.1.41), encoded by (1590_._375_._peg_._2130 or 1590_._375_._peg_._2327) and 1590_._375_._peg_._2126.
- Acetyl-CoA + ACP <-> CoA + Acetyl-ACP in the cytosol. acetyl-CoA:[acyl-carrier-protein] S-acetyltransferase (EC 2.3.1.179, 2.3.1.180, 2.3.1.38), encoded by (1590_._375_._peg_._2130 or 1590_._375_._peg_._2327) and 1590_._375_._peg_._2126.
- Malonyl-acyl-carrierprotein- + Acetyl-ACP -> CO2 + Acetoacetyl-ACP + ACP in the cytosol. Acyl-[acyl-carrier-protein]:malonyl-[acyl-carrier-protein] C-acyltransferase (decarboxylating) (EC 2.3.1.179, 2.3.1.180, 2.3.1.41), encoded by (1590_._375_._peg_._2130 or 1590_._375_._peg_._2327) and 1590_._375_._peg_._2126.
- H+ + Hexanoyl-ACP + Malonyl-acyl-carrierprotein- -> CO2 + 3-oxooctanoyl-acp + ACP in the cytosol. hexanoyl-[acyl-carrier protein]:malonyl-[acyl-carrier-protein] C-acyltransferase (decarboxylating) (EC 2.3.1.179, 2.3.1.180, 2.3.1.41), encoded by (1590_._375_._peg_._2130 or 1590_._375_._peg_._2327) and 1590_._375_._peg_._2126.
- Decanoyl-ACP + Malonyl-acyl-carrierprotein- -> CO2 + 3-oxododecanoyl-acp + ACP in the cytosol. Decanoyl-[acyl-carrier protein]:malonyl-[acyl-carrier-protein] C-acyltransferase (decarboxylating) (EC 2.3.1.179, 2.3.1.180, 2.3.1.41), encoded by (1590_._375_._peg_._2130 or 1590_._375_._peg_._2327) and 1590_._375_._peg_._2126.
- Myristoyl-ACP + Malonyl-acyl-carrierprotein- -> CO2 + 3-oxohexadecanoyl-acp + ACP in the cytosol. Tetradecanoyl-[acyl-carrier protein]:malonyl-[acyl-carrier-protein] C-acyltransferase (decarboxylating) (EC 2.3.1.179, 2.3.1.180, 2.3.1.41), encoded by (1590_._375_._peg_._2130 or 1590_._375_._peg_._2327) and 1590_._375_._peg_._2126.
- Octanoyl-ACP + Malonyl-acyl-carrierprotein- -> CO2 + 3-oxodecanoyl-acp + ACP in the cytosol. Octanoyl-[acyl-carrier protein]:malonyl-[acyl-carrier-protein] C-acyltransferase (decarboxylating) (EC 2.3.1.179, 2.3.1.180, 2.3.1.41), encoded by (1590_._375_._peg_._2130 or 1590_._375_._peg_._2327) and 1590_._375_._peg_._2126.
- NADH + 2 H+ + (2E)-Decenoyl-[acp] -> NAD + Decanoyl-ACP in the cytosol. Decanoyl-[acyl-carrier protein]:malonyl-CoA C-acyltransferase(decarboxylating, oxoacyl- and enoyl-reducing) (EC 1.3.1.9, 2.3.1.86), encoded by 1590_._375_._peg_._583.
- NADH + 2 H+ + But-2-enoyl-[acyl-carrier protein] -> NAD + Butyryl-ACP in the cytosol. Butyryl-[acyl-carrier protein]:malonyl-CoA C-acyltransferase(decarboxylating, oxoacyl- and enoyl-reducing) (EC 1.3.1.9, 2.3.1.86), encoded by 1590_._375_._peg_._583.
- NADH + H+ + (2E)-Octadecenoyl-[acp] <-> NAD + Stearoyl-[acyl-carrier protein] in the cytosol. rxn07579 (EC 1.3.1.-, 1.3.1.9), encoded by 1590_._375_._peg_._583.
- NADH + H+ + (2E)-Octenoyl-[acp] -> NAD + Octanoyl-ACP in the cytosol. Octanoyl-[acyl-carrier protein]:malonyl-CoA C-acyltransferase(decarboxylating, oxoacyl- and enoyl-reducing) (EC 1.3.1.9, 2.3.1.86), encoded by 1590_._375_._peg_._583.
- NADH + H+ + (2E)-Hexadecenoyl-[acp] -> NAD + hexadecanoyl-acp in the cytosol. Hexadecanoyl-[acyl-carrier protein]:malonyl-CoA C-acyltransferase(decarboxylating, oxoacyl- and enoyl-reducing) (EC 1.3.1.9, 2.3.1.86), encoded by 1590_._375_._peg_._583.
- NADH + 2 H+ + (2E)-Tetradecenoyl-[acp] -> NAD + Myristoyl-ACP in the cytosol. Tetradecanoyl-[acyl-carrier protein]:malonyl-CoA C-acyltransferase(decarboxylating, oxoacyl- and enoyl-reducing) (EC 1.3.1.9, 2.3.1.86), encoded by 1590_._375_._peg_._583.
- NADH + H+ + (2E)-Hexenoyl-[acp] -> NAD + Hexanoyl-ACP in the cytosol. Hexanoyl-[acyl-carrier protein]:malonyl-CoA C-acyltransferase(decarboxylating, oxoacyl- and enoyl-reducing) (EC 1.3.1.9, 2.3.1.86), encoded by 1590_._375_._peg_._583.

Genes: 1590_._375_._peg_._2130, 1590_._375_._peg_._2327, 1590_._375_._peg_._2126, 1590_._375_._peg_._583, 1590_._375_._peg_._2128, 1590_._375_._peg_._688